blankName (saracardoso/Metabolic_Models): Histidine metabolism
Organism: Homo sapiens
15 reactions and 45 genes.

reaction | equation | compartment | EC | gene rule | PMID
MAR04658 | 5-formiminotetrahydrofolate + glutamate → H+ + N-formimino-L-glutamate + THF | cytosol | 2.1.2.5 | FTCD | 10773664, 13672973, 14697341, 15272307, 7050870, 9677387 Closed in the default model.
MAR04606: Formation of homocarnosine | 4-aminobutyrate + ATP + histidine → AMP + H+ + homocarnosine + PPi | cytosol | 6.3.2.11 | CARNS1 | 448355, 487087 Closed in the default model.
MAR04607: Hydrolysis of homocarnosine | H2O + homocarnosine → 4-aminobutyrate + histidine | cytosol | 3.4.13.18, 3.4.13.20 | CNDP2 or CNDP1 | 2334521, 4026801 Closed in the default model.
MAR04428 | H+ + histidine → CO2 + histamine | cytosol | 4.1.1.22, 4.1.1.28 | DDC or HDC | 11513473, 6778871
MAR04429 | histamine + SAM → H+ + N-methylhistamine + SAH | cytosol | 2.1.1.8 | HNMT | -
MAR04430 | H2O + N-methylhistamine + O2 → H+ + H2O2 + methylimidazole-acetaldehyde + NH3 | cytosol | 1.4.3.4 | AOC1 or MAOB or AOC3 or AOC2 or MAOA | -
MAR04431 | H2O + methylimidazole-acetaldehyde + NAD+ → 2 H+ + methylimidazoleacetic acid + NADH | cytosol | 1.2.1.5 | ALDH3B1 or ALDH3A1 or ALDH3B2 or ALDH1A3 | -
MAR08783 | H2O + histamine + O2 → H+ + H2O2 + imidazole-4-acetaldehyde + NH3 | cytosol | 1.4.3.6, 1.4.3.21, 1.4.3.22 | AOC1 or AOC3 or AOC2 | -
MAR08784 | H2O + imidazole-4-acetaldehyde + NAD+ → 2 H+ + imidazole-4-acetate + NADH | cytosol | 1.2.1.3 | ALDH3A2 or ALDH2 or ALDH1B1 or ALDH9A1 or ALDH7A1 | -
MAR04437 | histidine → H+ + NH3 + urocanate | cytosol | 4.3.1.3 | HAL | 9432011
MAR04712 | H2O + urocanate → 4-imidazolone-5-propanoate | cytosol | 4.2.1.49 | UROC1 | 14702039 Closed in the default model.
MAR04660 | 4-imidazolone-5-propanoate + H2O → H+ + N-formimino-L-glutamate | cytosol | 3.5.2.7 | AMDHD1 | 13739526, 13914653 Closed in the default model.
MAR09939: Formation of Methyl-Histidine | histidine + SAM ⇌ H+ + SAH + 3-Methylhistidine | cytosol | 2.1.1.- | - | 21962087
MAR05338 | acetyl-CoA + S-[2-carboxy-1-(1H-imidazol-4-yl)ethyl]-L-cysteine → CoA + H+ + N-acetyl-S-[2-carboxy-1-(1H-imidazol-4-yl)ethyl]-L-cysteine | cytosol | 2.3.1.199 | ELOVL5 or ELOVL1 or ELOVL4 or ELOVL3 or ELOVL7 or ELOVL6 or ELOVL2 | 8898873, 11669511 Closed in the default model.
MAR05339 | H2O + N-acetyl-S-[2-carboxy-1-(1H-imidazol-4-yl)ethyl]-L-cysteine → acetate + S-[2-carboxy-1-(1H-imidazol-4-yl)ethyl]-L-cysteine | cytosol | 3.5.1.- | SIRT2 or SIRT6 or ACER3 or SIRT1 or SIRT5 or OARD1 or ACY3 or MACROD1 or NAAA or SIRT3 or NTAQ1 or NTAN1 or MACROD2 or SIRT7 | 11669511, 8898873 Closed in the default model.

Genes: CARNS1, CNDP2, CNDP1, DDC, HDC, HNMT, AOC1, MAOB, AOC3, AOC2, MAOA, ALDH3B1, ALDH3A1, ALDH3B2, ALDH1A3, HAL, FTCD, AMDHD1, UROC1, ELOVL5, ELOVL1, ELOVL4, ELOVL3, ELOVL7, ELOVL6, ELOVL2, SIRT2, SIRT6, ACER3, SIRT1, SIRT5, OARD1, ACY3, MACROD1, NAAA, SIRT3, NTAQ1, NTAN1, MACROD2, SIRT7, ALDH3A2, ALDH2, ALDH1B1, ALDH9A1, ALDH7A1